One subsystem of Bacteroides_intestinalis (ChildrenGutMicrobialGEMs), a genome-scale metabolic model of Bacteroides intestinalis: 7 reactions.

- LL-2,6-Diaminopimelate <=> meso-2,6-Diaminopimelate in the cyrosol. LL-2,6-Diaminoheptanedioate 2-epimerase (EC 5.1.1.7), no gene assigned.
- H2O + NADP + meso-2,6-Diaminopimelate <=> H+ + NADPH + NH3 + L-2-Amino-6-oxopimelate in the cyrosol. meso-2,6-diaminoheptanedioate:NADP+ oxidoreductase (deaminating) (EC 1.4.1.16), no gene assigned.
- L-2-Amino-6-oxopimelate => H+ + H2O + tetrahydrodipicolinate in the cyrosol. rxn03012 (EC 3.5.99.-), encoded by unknown gene.
- ATP + meso-2,6-Diaminopimelate + UDP-N-acetylmuramoyl-L-alanyl-D-glutamate => H+ + ADP + Phosphate + UDP-N-acetylmuramoyl-L-alanyl-D-gamma-glutamyl-meso-2-6-diaminopimelate in the cyrosol. UDP-N-acetylmuramoyl-L-alanyl-D-glutamate:meso-2,6- (EC 6.3.2.13), no gene assigned.
- ATP + UDP-N-acetylmuramoyl-L-alanyl-D-gamma-glutamyl-meso-2-6-diaminopimelate + Ala-Ala => H+ + ADP + Phosphate + UDP-N-acetylmuramoyl-L-alanyl-D-glutamyl-6-carboxy-L-lysyl-D-alanyl- D-alanine in the cyrosol. UDP-N-acetylmuramoyl-L-alanyl-D-glutamyl-meso-2,6- (EC 6.3.2.10), encoded by unknown gene.
- H+ + meso-2,6-Diaminopimelate <=> CO2 + L-Lysine in the cyrosol. meso-2,6-Diaminoheptanedioate carboxy-lyase (EC 4.1.1.20), no gene assigned.
- 2-Oxoglutarate + LL-2,6-Diaminopimelate => H+ + H2O + L-Glutamate + tetrahydrodipicolinate in the cyrosol. LL-2,6-diaminoheptanedioate:2-oxoglutarate aminotransferase (EC 2.6.1.83), no gene assigned.

Subsystem: Lysine biosynthesis